# 2-Acyl-sn-glycero-3-phosphoglycerol (N-C16:0) metabolism (SMP0698442)

Organism: Tatumella ptyseos ATCC 33301
Category: Metabolite Pathway / Metabolic
Propagated by homology from SMP0653536

## Summary
The metabolism of 1-Acyl-sn-glycero-3-phosphoethanolamine compounds represents a tightly coordinated sequence of biosynthetic and degradative processes that connect lipid metabolism with central carbon pathways such as glycolysis. The pathway typically begins with the formation of glycerol 3-phosphate, generated through the NADPH-dependent reduction of dihydroxyacetone phosphate (DHAP) by glycerol-3-phosphate dehydrogenase, linking the lipid pathway to glycolytic intermediates. This glycerol 3-phosphate then serves as a foundational scaffold for phospholipid biosynthesis. In the first acylation step, glycerol-3-phosphate acyltransferase transfers an acyl group from a corresponding acyl-CoA (such as lauroyl-, myristoyl-, or palmitoyl-CoA) to the sn-1 position, producing a lysophosphatidic acid (LysoPA) species. A second acyl chain, typically unsaturated, is added at the sn-2 position by 1-acylglycerol-3-phosphate O-acyltransferase, forming a fully acylated phosphatidic acid (PA). This PA is then activated by CDP-diglyceride synthetase using cytidine triphosphate (CTP) to yield CDP-diacylglycerol (CDP-DG), a key intermediate in the biosynthesis of phospholipids. Through the action of phosphatidylserine synthase, L-serine is incorporated to form phosphatidylserine (PS), which is subsequently decarboxylated by phosphatidylserine decarboxylase to produce phosphatidylethanolamine (PE). This PE can then undergo N-acylation of its ethanolamine headgroup, catalyzed by phospholipase A1, which transfers an additional acyl group (often saturated) from an acyl-CoA to form 1-Acyl-sn-glycero-3-phosphoethanolamine (N-acyl-PE). At this point, the N-acyl-PE molecule may function as a membrane-associated signaling or structural lipid. However, it can also be routed back into central metabolism. Glycerophosphoryl diester phosphodiesterase hydrolyzes the compound to yield 1-acyl-sn-glycerol 3-phosphate, ethanolamine, and a proton. The liberated ethanolamine is further catabolized by ethanolamine ammonia-lyase, which converts it into acetaldehyde and ammonia. Acetaldehyde is then oxidized by acetaldehyde dehydrogenase in the presence of NAD⁺ and Coenzyme A to form acetyl-CoA, a core metabolic intermediate that feeds directly into the TCA cycle or glycolysis via the acetyl-CoA.